Pathway: Fatty acid metabolism - Xylella fastidiosa MUL0034
KEGG pathway xfl01212
Organism: Xylella fastidiosa MUL0034 (Prokaryotes > Bacteria > other Gammaproteobacteria > Xylella)
The steps and any description are KEGG's general ones. This genome's genes are matched to them by orthology.
Only part of this genome's gene assignments is listed here.
Class: Pathway map

Fatty acid biosynthesis, elongation (module M00083, complete in this genome)
1) Acetyl-[acyl-carrier protein] + Malonyl-[acyl-carrier protein] => Acetoacetyl-[acp]. Acetyl-[acyl-carrier protein] + Malonyl-[acyl-carrier protein] <=> Acetoacetyl-[acp] + CO2 + Acyl-carrier protein (R04355, EC 2.3.1.179, 2.3.1.41). Catalysed by 3-oxoacyl-[acyl-carrier-protein] synthase I: P303_05335; 3-oxoacyl-[acyl-carrier-protein] synthase II: P303_07250.
2) Acetoacetyl-[acp] => (3R)-3-Hydroxybutanoyl-[acyl-carrier protein]. (3R)-3-Hydroxybutanoyl-[acyl-carrier protein] + NADP+ <=> Acetoacetyl-[acp] + NADPH + H+ (R04533, EC 1.1.1.100). Catalysed by 3-oxoacyl-[acyl-carrier protein] reductase: P303_07260, P303_11200.
3) (3R)-3-Hydroxybutanoyl-[acyl-carrier protein] => But-2-enoyl-[acyl-carrier protein]. (3R)-3-Hydroxybutanoyl-[acyl-carrier protein] <=> But-2-enoyl-[acyl-carrier protein] + H2O (R04428, EC 4.2.1.59). Catalysed by 3-hydroxyacyl-[acyl-carrier protein] dehydratase / trans-2-decenoyl-[acyl-carrier protein] isomerase: P303_07625; 3-hydroxyacyl-[acyl-carrier-protein] dehydratase: P303_00405, P303_01085.
4) But-2-enoyl-[acyl-carrier protein] => Butyryl-[acp]. Butyryl-[acp] + NAD+ <=> But-2-enoyl-[acyl-carrier protein] + NADH + H+ (R04429, EC 1.3.1.9). Catalysed by enoyl-[acyl-carrier protein] reductase / trans-2-enoyl-CoA reductase (NAD+): P303_09075.
5) Butyryl-[acp] + Malonyl-[acyl-carrier protein] => 3-Oxohexanoyl-[acp]. Butyryl-[acp] + Malonyl-[acyl-carrier protein] <=> 3-Oxohexanoyl-[acp] + CO2 + Acyl-carrier protein (R04952, EC 2.3.1.179, 2.3.1.41). Catalysed by 3-oxoacyl-[acyl-carrier-protein] synthase I: P303_05335; 3-oxoacyl-[acyl-carrier-protein] synthase II: P303_07250.
6) 3-Oxohexanoyl-[acp] => (3R)-3-Hydroxyhexanoyl-[acyl-carrier protein]. (3R)-3-Hydroxyhexanoyl-[acyl-carrier protein] + NADP+ <=> 3-Oxohexanoyl-[acp] + NADPH + H+ (R04953, EC 1.1.1.100). Catalysed by 3-oxoacyl-[acyl-carrier protein] reductase: P303_07260, P303_11200.
7) (3R)-3-Hydroxyhexanoyl-[acyl-carrier protein] => trans-Hex-2-enoyl-[acp]. (3R)-3-Hydroxyhexanoyl-[acyl-carrier protein] <=> trans-Hex-2-enoyl-[acp] + H2O (R04954, EC 4.2.1.59). Catalysed by 3-hydroxyacyl-[acyl-carrier protein] dehydratase / trans-2-decenoyl-[acyl-carrier protein] isomerase: P303_07625; 3-hydroxyacyl-[acyl-carrier-protein] dehydratase: P303_00405, P303_01085.
8) trans-Hex-2-enoyl-[acp] => Hexanoyl-[acp]. Hexanoyl-[acp] + NAD+ <=> trans-Hex-2-enoyl-[acp] + NADH + H+ (R04955, EC 1.3.1.9). Catalysed by enoyl-[acyl-carrier protein] reductase / trans-2-enoyl-CoA reductase (NAD+): P303_09075.
9) Hexanoyl-[acp] + Malonyl-[acyl-carrier protein] => 3-Oxooctanoyl-[acp]. Hexanoyl-[acp] + Malonyl-[acyl-carrier protein] <=> 3-Oxooctanoyl-[acp] + CO2 + Acyl-carrier protein (R04957, EC 2.3.1.179, 2.3.1.41). Catalysed by 3-oxoacyl-[acyl-carrier-protein] synthase I: P303_05335; 3-oxoacyl-[acyl-carrier-protein] synthase II: P303_07250.
10) 3-Oxooctanoyl-[acp] => (3R)-3-Hydroxyoctanoyl-[acyl-carrier protein]. (3R)-3-Hydroxyoctanoyl-[acyl-carrier protein] + NADP+ <=> 3-Oxooctanoyl-[acp] + NADPH + H+ (R04536, EC 1.1.1.100). Catalysed by 3-oxoacyl-[acyl-carrier protein] reductase: P303_07260, P303_11200.
11) (3R)-3-Hydroxyoctanoyl-[acyl-carrier protein] => trans-Oct-2-enoyl-[acp]. (3R)-3-Hydroxyoctanoyl-[acyl-carrier protein] <=> trans-Oct-2-enoyl-[acp] + H2O (R04537, EC 4.2.1.59). Catalysed by 3-hydroxyacyl-[acyl-carrier protein] dehydratase / trans-2-decenoyl-[acyl-carrier protein] isomerase: P303_07625; 3-hydroxyacyl-[acyl-carrier-protein] dehydratase: P303_00405, P303_01085.
12) trans-Oct-2-enoyl-[acp] => Octanoyl-[acp]. Octanoyl-[acp] + NAD+ <=> trans-Oct-2-enoyl-[acp] + NADH + H+ (R04958, EC 1.3.1.9). Catalysed by enoyl-[acyl-carrier protein] reductase / trans-2-enoyl-CoA reductase (NAD+): P303_09075.
13) Octanoyl-[acp] + Malonyl-[acyl-carrier protein] => 3-Oxodecanoyl-[acp]. Octanoyl-[acp] + Malonyl-[acyl-carrier protein] <=> 3-Oxodecanoyl-[acp] + CO2 + Acyl-carrier protein (R04960, EC 2.3.1.179, 2.3.1.41). Catalysed by 3-oxoacyl-[acyl-carrier-protein] synthase I: P303_05335; 3-oxoacyl-[acyl-carrier-protein] synthase II: P303_07250.
14) 3-Oxodecanoyl-[acp] => (3R)-3-Hydroxydecanoyl-[acyl-carrier protein]. (3R)-3-Hydroxydecanoyl-[acyl-carrier protein] + NADP+ <=> 3-Oxodecanoyl-[acp] + NADPH (R04534, EC 1.1.1.100). Catalysed by 3-oxoacyl-[acyl-carrier protein] reductase: P303_07260, P303_11200.
15) (3R)-3-Hydroxydecanoyl-[acyl-carrier protein] => trans-Dec-2-enoyl-[acp]. (3R)-3-Hydroxydecanoyl-[acyl-carrier protein] <=> trans-Dec-2-enoyl-[acp] + H2O (R04535, EC 4.2.1.59). Catalysed by 3-hydroxyacyl-[acyl-carrier protein] dehydratase / trans-2-decenoyl-[acyl-carrier protein] isomerase: P303_07625; 3-hydroxyacyl-[acyl-carrier-protein] dehydratase: P303_00405, P303_01085.
16) trans-Dec-2-enoyl-[acp] => Decanoyl-[acp]. Decanoyl-[acp] + NAD+ <=> trans-Dec-2-enoyl-[acp] + NADH + H+ (R04961, EC 1.3.1.9). Catalysed by enoyl-[acyl-carrier protein] reductase / trans-2-enoyl-CoA reductase (NAD+): P303_09075.
17) Decanoyl-[acp] + Malonyl-[acyl-carrier protein] => 3-Oxododecanoyl-[acp]. Decanoyl-[acp] + Malonyl-[acyl-carrier protein] <=> 3-Oxododecanoyl-[acp] + CO2 + Acyl-carrier protein (R04963, EC 2.3.1.179, 2.3.1.41). Catalysed by 3-oxoacyl-[acyl-carrier-protein] synthase I: P303_05335; 3-oxoacyl-[acyl-carrier-protein] synthase II: P303_07250.
18) 3-Oxododecanoyl-[acp] => (3R)-3-Hydroxydodecanoyl-[acyl-carrier protein]. (3R)-3-Hydroxydodecanoyl-[acyl-carrier protein] + NADP+ <=> 3-Oxododecanoyl-[acp] + NADPH + H+ (R04964, EC 1.1.1.100). Catalysed by 3-oxoacyl-[acyl-carrier protein] reductase: P303_07260, P303_11200.
19) (3R)-3-Hydroxydodecanoyl-[acyl-carrier protein] => trans-Dodec-2-enoyl-[acp]. (3R)-3-Hydroxydodecanoyl-[acyl-carrier protein] <=> trans-Dodec-2-enoyl-[acp] + H2O (R04965, EC 4.2.1.59). Catalysed by 3-hydroxyacyl-[acyl-carrier protein] dehydratase / trans-2-decenoyl-[acyl-carrier protein] isomerase: P303_07625; 3-hydroxyacyl-[acyl-carrier-protein] dehydratase: P303_00405, P303_01085.
20) trans-Dodec-2-enoyl-[acp] => Dodecanoyl-[acyl-carrier protein]. Dodecanoyl-[acyl-carrier protein] + NAD+ <=> trans-Dodec-2-enoyl-[acp] + NADH + H+ (R04724, EC 1.3.1.9). Catalysed by enoyl-[acyl-carrier protein] reductase / trans-2-enoyl-CoA reductase (NAD+): P303_09075.
21) Dodecanoyl-[acyl-carrier protein] + Malonyl-[acyl-carrier protein] => 3-Oxotetradecanoyl-[acp]. Dodecanoyl-[acyl-carrier protein] + Malonyl-[acyl-carrier protein] <=> 3-Oxotetradecanoyl-[acp] + CO2 + Acyl-carrier protein (R04726, EC 2.3.1.179, 2.3.1.41). Catalysed by 3-oxoacyl-[acyl-carrier-protein] synthase I: P303_05335; 3-oxoacyl-[acyl-carrier-protein] synthase II: P303_07250.
22) 3-Oxotetradecanoyl-[acp] => (3R)-3-Hydroxytetradecanoyl-[acyl-carrier protein]. (3R)-3-Hydroxytetradecanoyl-[acyl-carrier protein] + NADP+ <=> 3-Oxotetradecanoyl-[acp] + NADPH + H+ (R04566, EC 1.1.1.100). Catalysed by 3-oxoacyl-[acyl-carrier protein] reductase: P303_07260, P303_11200.
23) (3R)-3-Hydroxytetradecanoyl-[acyl-carrier protein] => trans-Tetradec-2-enoyl-[acp]. (3R)-3-Hydroxytetradecanoyl-[acyl-carrier protein] <=> trans-Tetradec-2-enoyl-[acp] + H2O (R04568, EC 4.2.1.59). Catalysed by 3-hydroxyacyl-[acyl-carrier protein] dehydratase / trans-2-decenoyl-[acyl-carrier protein] isomerase: P303_07625; 3-hydroxyacyl-[acyl-carrier-protein] dehydratase: P303_00405, P303_01085.
24) trans-Tetradec-2-enoyl-[acp] => Tetradecanoyl-[acp]. Tetradecanoyl-[acp] + NAD+ <=> trans-Tetradec-2-enoyl-[acp] + NADH + H+ (R04966, EC 1.3.1.9). Catalysed by enoyl-[acyl-carrier protein] reductase / trans-2-enoyl-CoA reductase (NAD+): P303_09075.
25) Tetradecanoyl-[acp] + Malonyl-[acyl-carrier protein] => 3-Oxohexadecanoyl-[acp]. Tetradecanoyl-[acp] + Malonyl-[acyl-carrier protein] <=> 3-Oxohexadecanoyl-[acp] + CO2 + Acyl-carrier protein (R04968, EC 2.3.1.179, 2.3.1.41). Catalysed by 3-oxoacyl-[acyl-carrier-protein] synthase I: P303_05335; 3-oxoacyl-[acyl-carrier-protein] synthase II: P303_07250.
26) 3-Oxohexadecanoyl-[acp] => (3R)-3-Hydroxypalmitoyl-[acyl-carrier protein]. (3R)-3-Hydroxypalmitoyl-[acyl-carrier protein] + NADP+ <=> 3-Oxohexadecanoyl-[acp] + NADPH + H+ (R04543, EC 1.1.1.100). Catalysed by 3-oxoacyl-[acyl-carrier protein] reductase: P303_07260, P303_11200.
27) (3R)-3-Hydroxypalmitoyl-[acyl-carrier protein] => trans-Hexadec-2-enoyl-[acp]. (3R)-3-Hydroxypalmitoyl-[acyl-carrier protein] <=> trans-Hexadec-2-enoyl-[acp] + H2O (R04544, EC 4.2.1.59). Catalysed by 3-hydroxyacyl-[acyl-carrier protein] dehydratase / trans-2-decenoyl-[acyl-carrier protein] isomerase: P303_07625; 3-hydroxyacyl-[acyl-carrier-protein] dehydratase: P303_00405, P303_01085.
28) trans-Hexadec-2-enoyl-[acp] => Hexadecanoyl-[acp]. Hexadecanoyl-[acp] + NAD+ <=> trans-Hexadec-2-enoyl-[acp] + NADH + H+ (R04969, EC 1.3.1.9). Catalysed by enoyl-[acyl-carrier protein] reductase / trans-2-enoyl-CoA reductase (NAD+): P303_09075.

Fatty acid biosynthesis, initiation (module M00082, complete in this genome)
1) Acetyl-CoA => Malonyl-CoA. ATP + Acetyl-CoA + HCO3- <=> ADP + Orthophosphate + Malonyl-CoA (R00742, EC 6.4.1.2). Catalysed by acetyl-CoA carboxylase, biotin carboxylase subunit: P303_11760; acetyl-CoA carboxylase carboxyl transferase subunit alpha: P303_11070; acetyl-CoA carboxylase carboxyl transferase subunit beta: P303_03355; acetyl-CoA carboxylase biotin carboxyl carrier protein: P303_11765.
2) Malonyl-CoA => Malonyl-[acyl-carrier protein]. Malonyl-CoA + Acyl-carrier protein <=> CoA + Malonyl-[acyl-carrier protein] (R01626, EC 2.3.1.39). Catalysed by [acyl-carrier-protein] S-malonyltransferase: P303_07265.
3) From the substrate of step 1: Acetyl-CoA => Acetyl-[acyl-carrier protein]. Reaction R01624.
4) Acetyl-[acyl-carrier protein] + Malonyl-[acyl-carrier protein] => Acetoacetyl-[acp]. Reaction R04355 (P303_05335, P303_07250), as in step 1 of module M00083.
Alternative to steps 3-4: Acetyl-CoA + Malonyl-[acyl-carrier protein] => Acetoacetyl-[acp]. Acetyl-CoA + Malonyl-[acyl-carrier protein] <=> Acetoacetyl-[acp] + CoA + CO2 (R10707, EC 2.3.1.180). Catalysed by 3-oxoacyl-[acyl-carrier-protein] synthase III: P303_09160.

Further reactions
Hexadecanoic acid => Palmitoyl-CoA. ATP + Hexadecanoic acid + CoA <=> AMP + Palmitoyl-CoA + Diphosphate (R01280, EC 6.2.1.3). Catalysed by long-chain-fatty-acid---CoA ligase: P303_10655.
Hexadecanoyl-[acp] => 3-Oxostearoyl-[acp]. Hexadecanoyl-[acp] + Malonyl-[acyl-carrier protein] <=> 3-Oxostearoyl-[acp] + Acyl-carrier protein + CO2 (R07762, EC 2.3.1.179, 2.3.1.41). Catalysed by 3-oxoacyl-[acyl-carrier-protein] synthase I: P303_05335; 3-oxoacyl-[acyl-carrier-protein] synthase II: P303_07250.
3-Oxostearoyl-[acp] => (3R)-3-Hydroxyoctadecanoyl-[acyl-carrier protein]. 3-Oxostearoyl-[acp] + NADPH + H+ <=> (3R)-3-Hydroxyoctadecanoyl-[acyl-carrier protein] + NADP+ (R07763, EC 1.1.1.100). Catalysed by 3-oxoacyl-[acyl-carrier protein] reductase: P303_07260, P303_11200.
(3R)-3-Hydroxyoctadecanoyl-[acyl-carrier protein] => (2E)-Octadecenoyl-[acp]. (3R)-3-Hydroxyoctadecanoyl-[acyl-carrier protein] <=> (2E)-Octadecenoyl-[acp] + H2O (R07764, EC 2.3.1.-, 4.2.1.-). Catalysed by 3-hydroxyacyl-[acyl-carrier-protein] dehydratase: P303_00405, P303_01085.

Modules complete in this genome
beta-Oxidation, acyl-CoA synthesis (M00086)
Fatty acid biosynthesis, initiation (M00082)
Fatty acid biosynthesis, elongation (M00083)
